Aromatic Acid Breakdown in an organism or community that the file does not name
Subsystem of A3R06 (sirno/niche_expansion_data), a genome-scale metabolic model of an organism or community that the file does not name. It holds 3 reactions and 3 genes.
The model file names no subsystems; reactions are grouped by the subsystem or pathway that their identifiers have in BiGG, VMH, KEGG or MetaCyc, so a group may be only a fragment of its pathway.

1. HPA permease
   H+ [periplasm] + 3 Hydroxyphenylacetic acid [periplasm] → H+ [cytosol] + 3 Hydroxyphenylacetic acid [cytosol]
   Genes: SEED_fig_6666666_289160_peg_2331

2. HPA monooxygenase, EC 1.14.14.9
   H+ + NADH + O2 + 3 Hydroxyphenylacetic acid → H2O + NAD+ + 3-4-Dihydroxyphenylacetate  (cytosol)
   Genes: SEED_fig_6666666_289160_peg_606

3. Phenylacetic acid transport via outer membrane porin
   Phenylacetic acid [extracellular space] ⇌ Phenylacetic acid [periplasm]
   Genes: SEED_fig_6666666_289160_peg_3735